Cardiolipin Biosynthesis CL(13:0/14:0/18:2(9Z,11Z)/25:0) (SMP0666298)

Organism: Rattus norvegicus
Category: Metabolite Pathway / Metabolic
Propagated by homology from SMP0225609

Description:
Cardiolipin (CL) is an important component of the inner mitochondrial membrane where it constitutes about 20% of the total lipid composition. It is essential for the optimal function of numerous enzymes that are involved in mitochondrial energy metabolism (Wikipedia). Cardiolipin biosynthesis occurs mainly in the mitochondria, but there also exists an alternative synthesis route for CDP-diacylglycerol that takes place in the endoplasmic reticulum. This second route may supplement this pathway. All membrane-localized enzymes are coloured dark green in the image. First, dihydroxyacetone phosphate (or glycerone phosphate) from glycolysis is used by the cytosolic enzyme glycerol-3-phosphate dehydrogenase [NAD(+)] to synthesize sn-glycerol 3-phosphate. Second, the mitochondrial outer membrane enzyme glycerol-3-phosphate acyltransferase esterifies an acyl-group to the sn-1 position of sn-glycerol 3-phosphate to form 1-acyl-sn-glycerol 3-phosphate (lysophosphatidic acid or LPA). Third, the enzyme 1-acyl-sn-glycerol-3-phosphate acyltransferase converts LPA into phosphatidic acid (PA or 1,2-diacyl-sn-glycerol 3-phosphate) by esterifying an acyl-group to the sn-2 position of the glycerol backbone. PA is then transferred to the inner mitochondrial membrane to continue cardiolipin synthesis. Fourth, magnesium-dependent phosphatidate cytidylyltransferase catalyzes the conversion of PA into CDP-diacylglycerol. Fifth, CDP-diacylglycerol--glycerol-3-phosphate 3-phosphatidyltransferase synthesizes phosphatidylglycerophosphate (PGP). Sixth, phosphatidylglycerophosphatase and protein-tyrosine phosphatase dephosphorylates PGP to form phosphatidylglycerol (PG). Last, cardiolipin synthase catalyzes the synthesis of cardiolipin by transferring a phosphatidyl group from a second CDP-diacylglycerol to PG. It requires a divalent metal cation cofactor.

References:
PMID 15057822, PMID 22673903, PMID 15489334, PMID 15632090